Seed170187_1_SEED_model (streppneumo/isp): Exchange and demand reactions
Organism: an organism or community that the file does not name
84 reactions.

Boundary reactions, cytosol, both ways: glycogen(n-1); 4-5-dihydroxy-2-3-pentanedione; Biomass.

Boundary reactions, extracellular space, both ways: Sorbitol; N-Acetyl-D-mannosamine; GLUM; D-Fructose; Dulcose; Ca2+; Fe2+; fe3; Mg; Cl-; Sulfate; Urea; O2; H2O; CO2; L-Leucine; L-Valine; L-Isoleucine; Riboflavin; Ala-Gln; Ursin; Amylotriose; Cd2+; gly-asn-L; K+; gly-pro-L; L-Methionine; Gly-Gln; Cu2+; ala-L-glu-L; D-Methionine; ala-L-Thr-L; Maltose; Putrescine; Glycerol; Thiamin; D-Mannitol; Gly-Phe; L-Proline; Cys-Gly; Maltohexaose; Sucrose; D-Mannose; LACT; Zn2+; ala-L-asp-L; TRHL; Co2+; Pb; Mn2+; Gly-Leu; Nicotinamide ribonucleotide; Spermidine; gly-glu-L; Ornithine; L-Arginine; BIOT; L-Cysteine; Ala-His; Gly-Tyr; Uracil; Na+; Glycine; Gly-Met; Phosphate; CELB; Salicin; N-Acetyl-D-glucosamine; L-alanylglycine; Gly-Cys; L-methionine R-oxide; BET; Ala-Leu; Hg2+; gly-asp-L; L-Glutamine; D-Glucose; L-Methionine S-oxide; L-Arabinose; XAN; met-L-ala-L.